Vitamin B6 metabolism in Clostridium perfringens
Subsystem of 1502.338 (emmamglass/PATHGENN), a genome-scale metabolic model of Clostridium perfringens. It holds 3 reactions and 1 gene.
The model file names no subsystems; reactions are grouped by the subsystem or pathway that their identifiers have in BiGG, VMH, KEGG or MetaCyc, so a group may be only a fragment of its pathway.
The model names genes by KEGG entries, such as cpe:CPE2318. These are probably homologs, not this organism's own genes.

1. Rxnbwi-11.D, EC 2.7.1.35
   Pyridoxal + ATP <-> Pyridoxal phosphate + ADP + H+  (cytosol)
   Genes: cpe:CPE2318

2. 2.7.1.35 (Plastidal), EC 2.7.1.-
   Pyridoxol + ATP <-> Pyridoxine phosphate + ADP + H+  (cytosol)
   Genes: cpe:CPE2318

3. 2.7.1.35 (Plastidal)
   PM + ATP <-> Pyridoxamine phosphate + ADP + H+  (cytosol)
   Genes: cpe:CPE2318